One subsystem of Gut microbiome atlas model msp_0126, a genome-scale metabolic model of [Ruminococcus] torques (metagenomic species pangenome msp_0126): 9 reactions.
The model file names no subsystems; reactions are grouped by the subsystem or pathway that their identifiers have in BiGG, VMH, KEGG or MetaCyc, so a group may be only a fragment of its pathway.

- NADPH + H+ + Oxidized glutathione => NADP + 2 GSH in the cytosol. glutathione:NADP+ oxidoreductase (EC 1.6.4.2, 1.8.1.7), no gene assigned.
- H2O + GSH <=> L-Glutamate + Cys-Gly in the cytosol. glutathione hydralase (periplasmic) (EC 2.3.2.2, 3.4.11.4), no gene assigned.
- ATP + L-Glutamate + L-Cysteine => ADP + Phosphate + H+ + gamma-Glutamylcysteine in the cytosol. L-Glutamate:L-cysteine gamma-ligase (ADP-forming) (EC 6.3.2.2), no gene assigned.
- gamma-Glutamylcysteine => L-Cysteine + 5-Oxoproline in the cytosol. (5-L-Glutamyl)-L-amino-acid 5-glutamyltransferase (cyclizing) (EC 2.3.2.4), no gene assigned.
- H2O + Cys-Gly <=> Glycine + L-Cysteine in the cytosol. membrane alanyl aminopeptidase (EC 3.4.11.2, 3.4.11.1, 3.4.11.23, 3.4.13.3), no gene assigned.
- NADP + Isocitrate => NADPH + CO2 + 2-Oxoglutarate in the cytosol. Isocitrate:NADP+ oxidoreductase (decarboxylating) (EC 1.1.1.42), no gene assigned.
- (5-L-Glutamyl)-L-amino acid => 5-Oxoproline + L-Amino acid in the cytosol. (5-L-Glutamyl)-L-amino-acid 5-glutamyltransferase (cyclizing) (EC 2.3.2.4), no gene assigned.
- H2O + 2'-Deoxyribonucleoside diphosphate + Tryparedoxin disulfide => 2 H+ + Ribonucleoside diphosphate + Tryparedoxin in the cytosol. 2'-deoxyribonucleoside-diphosphate:tryparedoxin-disulfide (EC 1.17.4.1), no gene assigned.
- TSH + Ribonucleoside diphosphate => H2O + TSST + 2'-Deoxyribonucleoside diphosphate in the cytosol. 2'-deoxyribonucleoside-diphosphate:trypanothione-disulfide (EC 1.17.4.1), no gene assigned.

Subsystem: Glutathione metabolism